AGORA2 Escherichia coli 2726800: Tyrosine metabolism
Organism: Escherichia coli 2726800
9 reactions and 19 genes.

- 3,4-Dihydroxymandelaldehyde + H+ + NADH <-> 3,4-Dihydroxyphenylethyleneglycol + NAD+ in the cytosol. 3, 4-Dihydroxyphenylethyleneglycol:NAD+ Oxidoreductase (EC 1.1.1.1), encoded by EC2726800_RS28885 or WP_000737352.1 or EC2726800_RS08250 or EC2726800_RS25730 or EC2726800_RS23685 or EC2726800_RS02635 or WP_032246073.1 or EC2726800_RS09805 or EC2726800_RS22095.
- L-Arogenate + NAD+ <-> CO2 + NADH + L-tyrosine in the cytosol. Arogenate dehydrogenase (NAD+) (EC 1.3.1.43), encoded by 1116122.3.3254_10_23.peg.
- S-Adenosyl-L-methionine + NADPH + L-tyrosine <-> 5-Deoxyadenosine + H+ + Iminoglycine + L-methionine + NADP+ + p-Cresol in the cytosol. 2-iminoacetate synthase, encoded by 1116122.3.4868.peg.
- 2-Oxoglutarate + L-tyrosine <-> 3-(4-hydroxyphenyl)pyruvate + L-glutamate in the cytosol. Tyrosine Transaminase (EC 2.6.1.1, 2.6.1.5, 2.6.1.57, 2.6.1.9), encoded by 1116122.3.1219_21.peg or 1116122.3.2624_20.peg or 1116122.3.4941_16.peg.
- 2 3-(4-hydroxyphenyl)pyruvate + O2 -> 2 4-hydroxyphenylacetate + 2 CO2 in the cytosol. 4-Hydroxyphenylpyruvate:oxygen oxidoreductase (decarboxylating), encoded by WP_000815362.1.
- Maleylpyruvate <-> 3-Fumarylpyruvate in the cytosol. 3-Maleylpyruvate cis-trans-isomerase, encoded by WP_000861334.1 or WP_000969364.1.
- NAD+ + Prephenate -> 3-(4-hydroxyphenyl)pyruvate + CO2 + NADH in the cytosol. prephenate dehydrogenase (EC 1.3.1.12), encoded by 1116122.3.3254_10_23.peg.
- NADP+ + Prephenate -> 3-(4-hydroxyphenyl)pyruvate + CO2 + NADPH in the cytosol. PrephenateNADP+ oxidoreductase(decarboxylating) (EC 1.3.1.13), encoded by EC2726800_RS16295.
- H2O + O2 + Tyramine -> (4-hydroxyphenyl)acetaldehyde + Hydrogen peroxide + Ammonium in the cytosol. Tyramine:Oxygen Oxidoreductase (Deaminating) (Flavin-Containing) (Cytosol) (EC 1.4.3.21, 1.4.3.4, 1.4.9.2, 1.4.99.4), encoded by EC2726800_RS09330.